GCF_020709465.1 (pascalaldo/bigg_models_data): Pyruvate metabolism
Organism: an organism or community that the file does not name
14 reactions and 27 genes.
The model file names no subsystems; reactions are grouped by the subsystem or pathway that their identifiers have in BiGG, VMH, KEGG or MetaCyc, so a group may be only a fragment of its pathway.

reaction | equation | compartment | EC | gene rule | PMID
Acetate kinase | Acetate + ATP <=> Acetyl phosphate + ADP | cytosol | 2.7.2.1, 2.7.2.15 | CLOINNGCF_020709465_12630 | -
Phosphotransacetylase | Acetyl-CoA + Phosphate <=> Acetyl phosphate + CoA | cytosol | 2.3.1.8 | CLOINNGCF_020709465_18595 | -
Lactate racemase | L-Lactate <=> D-Lactate | cytosol | 5.1.2.1 | CLOINNGCF_020709465_09515 | -
D-lactate dehydrogenase | D-Lactate + NAD+ <=> H+ + NADH + Pyruvate | cytosol | 1.1.1.28 | CLOINNGCF_020709465_02235 or CLOINNGCF_020709465_08000 | -
Pyruvate formate lyase | CoA + Pyruvate => Acetyl-CoA + Formate | cytosol | 2.3.1.54 | CLOINNGCF_020709465_10125 or CLOINNGCF_020709465_21455 or CLOINNGCF_020709465_21460 or (CLOINNGCF_020709465_01705 and CLOINNGCF_020709465_01710) or (CLOINNGCF_020709465_05490 and CLOINNGCF_020709465_10130) or (CLOINNGCF_020709465_10130 and CLOINNGCF_020709465_21120) or (CLOINNGCF_020709465_13175 and CLOINNGCF_020709465_21115) | -
Acetaldehyde dehydrogenase (acetylating) | Acetaldehyde + CoA + NAD+ <=> Acetyl-CoA + H+ + NADH | cytosol | 1.2.1.10 | CLOINNGCF_020709465_16915 or CLOINNGCF_020709465_19160 | -
Pyruvate flavodoxin oxidoreductase | CoA + Flavodoxin (oxidized) - obsolete + H+ + Pyruvate => Acetyl-CoA + CO2 + Flavodoxin (reduced) - obsolete | cytosol | 1.2.7.-, 1.2.7.1 | CLOINNGCF_020709465_21600 | -
Sodium transport out via ABC system | ATP [cytosol] + H2O [cytosol] + Sodium [cytosol] => ADP [cytosol] + H+ [cytosol] + Sodium [extracellular space] + Phosphate [cytosol] | several | 3.6.3.15, 3.6.3.7 | CLOINNGCF_020709465_21905 or (CLOINNGCF_020709465_03315 and CLOINNGCF_020709465_03320 and CLOINNGCF_020709465_03325) | -
Oxaloacetate decarboxylase | H+ + Oxaloacetate => CO2 + Pyruvate | cytosol | 1.1.1.38, 1.1.1.40, 4.1.1.3 | CLOINNGCF_020709465_03955 | -
PANO | H2O + Methylglyoxal + NAD+ => 2 H+ + NADH + Pyruvate | cytosol | - | CLOINNGCF_020709465_20110 | -
Alcohol dehydrogenase  reverse rxn  acetaldehyde   ethanol | Acetaldehyde + H+ + NADH <=> Ethanol + NAD+ | cytosol | 1.1.1.1, 1.1.1.71 | CLOINNGCF_020709465_19160 | -
Alcohol dehydrogenase (ethanol) | Ethanol + NAD+ <=> Acetaldehyde + H+ + NADH | cytosol | 1.1.1.1, 1.1.1.71 | CLOINNGCF_020709465_16915 | -
MLG | Reduced glutathione + H+ + Methylglyoxal => S-lactoyl-glutathione | cytosol | - | CLOINNGCF_020709465_11510 or CLOINNGCF_020709465_15480 | -
SLGH | H2O + S-lactoyl-glutathione => Reduced glutathione + 2 H+ + D-Lactate | cytosol | - | CLOINNGCF_020709465_07190 | -

Genes: CLOINNGCF_020709465_16915, CLOINNGCF_020709465_19160, CLOINNGCF_020709465_12630, CLOINNGCF_020709465_02235, CLOINNGCF_020709465_08000, CLOINNGCF_020709465_09515, CLOINNGCF_020709465_11510, CLOINNGCF_020709465_15480, CLOINNGCF_020709465_21905, CLOINNGCF_020709465_03315, CLOINNGCF_020709465_03320, CLOINNGCF_020709465_03325, CLOINNGCF_020709465_03955, CLOINNGCF_020709465_20110, CLOINNGCF_020709465_10125, CLOINNGCF_020709465_21455, CLOINNGCF_020709465_21460, CLOINNGCF_020709465_01705, CLOINNGCF_020709465_01710, CLOINNGCF_020709465_05490, CLOINNGCF_020709465_10130, CLOINNGCF_020709465_21120, CLOINNGCF_020709465_13175, CLOINNGCF_020709465_21115, CLOINNGCF_020709465_21600, CLOINNGCF_020709465_18595, CLOINNGCF_020709465_07190